One subsystem of SRR9206081.asm1 (Gibbons-Lab/2021_microbiome_course_data), a genome-scale metabolic model of an organism or community that the file does not name: 20 reactions and 24 genes.
The model file names no subsystems; reactions are grouped by the subsystem or pathway that their identifiers have in BiGG, VMH, KEGG or MetaCyc, so a group may be only a fragment of its pathway.

1. Alkaline phosphatase (Dihydroneopterin)
   2-Amino-4-hydroxy-6-(erythro-1,2,3-trihydroxypropyl)dihydropteridine triphosphate + 3 H2O → Dihydroneopterin + 2 H+ + 3 Phosphate  (cytosol)
   Genes: k141_120_44

2. GTP cyclohydrolase II
   GTP + 3 H2O → 2 5 Diamino 6 hydroxy 4 5 phosphoribosylamino pyrimidine + Formate + 2 H+ + Diphosphate  (cytosol)
   Genes: k141_60_10

3. ATP:GTP 3'-diphosphotransferase, EC 2.7.6.5
   ATP + GTP → AMP + Guanosine 3'-diphosphate 5'-triphosphate + H+  (cytosol)
   Genes: k141_112_26
   Rhea 22088, 22089; KEGG R00429; MetaNetX MNXR100457

4. Lipoate-ATP adenylate transferase
   ATP + H+ + Lipoate → Lipoyl-AMP + Diphosphate  (cytosol)
   Genes: k141_58_28

5. Nicotinamide ribonucleotide phosphohydrolase
   H2O + NMN → Phosphate + N Ribosylnicotinamide  (cytosol)
   Genes: k141_108_13

6. Purine-nucleoside phosphorylase
   Phosphate + N Ribosylnicotinamide ⇌ Nicotinamide + Alpha-D-Ribose 1-phosphate + H+  (cytosol)
   Genes: k141_113_170

7. Nucleotide phosphatase
   Nicotinate D-ribonucleoside + Phosphate ⇌ Nicotinate + Alpha-D-Ribose 1-phosphate + H+  (cytosol)
   Genes: k141_113_170

8. Pantothenate synthase
   Beta-Alanine + ATP + (R)-Pantoate → AMP + (R)-Pantothenate + Diphosphate + H+  (cytosol)
   Genes: k141_109_34

9. Phosphopantothenate-cysteine ligase
   D-4'-Phosphopantothenate + CTP + L-Cysteine → N-((R)-4-Phosphopantothenoyl)-L-cysteine + CMP + Diphosphate + H+  (cytosol)
   Genes: k141_57_149

10. Pyridoxal kinase
   ATP + Pyridoxal → ADP + Pyridoxal 5'-phosphate + H+  (cytosol)
   Genes: k141_26_85

11. Riboflavin kinase
   ATP + Riboflavin C17H20N4O6 → ADP + FMN C17H19N4O9P + H+  (cytosol)
   Genes: k141_23_28

12. FMN adenylyltransferase
   ATP + FMN C17H19N4O9P + H+ → Flavin adenine dinucleotide oxidized + Diphosphate  (cytosol)
   Genes: k141_23_28

13. Riboflavin synthase
   4-(1-D-Ribitylamino)-5-aminouracil + 3,4-dihydroxy-2-butanone 4-phosphate → 6,7-Dimethyl-8-(1-D-ribityl)lumazine + 2 H2O + Phosphate  (cytosol)
   Genes: k141_20_84

14. Staphyloferrin A Mediated Iron Acquisition
   Fe2+ + Staphyloferrin A ⇌ Iron bound extracellular staphyloferrin A  (extracellular space)
   Genes: k141_133_217

15. Staphyloferrin B Mediated Iron Acquisition
   Fe2+ + Staphyloferrin B ⇌ Iron bound extracellular staphyloferrin B  (extracellular space)
   Genes: k141_133_217

16. Superoxide dismutase
   2 Superoxide anion + 2 H+ → Hydrogen peroxide + O2  (cytosol)
   Genes: k141_42_11

17. Hydrogen peroxide reductase (thioredoxin), EC 1.11.1.15, 1.11.1.16
   Hydrogen peroxide + Reduced thioredoxin → 2 H2O + Oxidized thioredoxin  (cytosol)
   Genes: k141_10_15 or k141_125_71 or k141_131_48 or k141_15_71 or k141_44_16 or (k141_125_71 and k141_44_16) or (k141_131_48 and k141_20_60) or (k141_131_48 and k141_44_16) or (k141_15_71 and k141_20_60) or (k141_125_70 and k141_125_71 and k141_15_71) or (k141_125_71 and k141_131_48 and k141_44_16)
   MetaNetX MNXR104815

18. Glycine-cleavage complex
   GcvH N6-(lipoyl)lysine + Glycine + H+ → CO2 + S-Aminomethyldihydrolipoylprotein (gcvH)  (cytosol)
   Genes: k141_23_4 and k141_49_57

19. Glycine cleavage complex
   S-Aminomethyldihydrolipoylprotein (gcvH) + 5,6,7,8-Tetrahydrofolate → Dihydrolipolprotein (gcvH) + 5,10-Methylenetetrahydrofolate + Ammonium  (cytosol)
   Genes: k141_136_6 and k141_23_4

20. Glycine-cleavage complex
   Dihydrolipolprotein (gcvH) + Nicotinamide adenine dinucleotide ⇌ GcvH N6-(lipoyl)lysine + H+ + Nicotinamide adenine dinucleotide - reduced  (cytosol)
   Genes: k141_127_20 and k141_23_4

Genes: k141_120_44, k141_23_28, k141_23_4, k141_49_57, k141_136_6, k141_127_20, k141_60_10, k141_112_26, k141_58_28, k141_108_13, k141_113_170, k141_109_34, k141_57_149, k141_26_85, k141_20_84, k141_133_217, k141_42_11, k141_10_15, k141_125_71, k141_131_48, k141_15_71, k141_44_16, k141_20_60, k141_125_70

Subsystem: Cofactor and Prosthetic Group Metabolism